Glycine, serine and threonine metabolism in Paucilactobacillus oligofermentans DSM 15707 = LMG 22743
Subsystem of Lactobacillus oligofermentans DSM 15707 = LMG 22743 (Tjmoutinho/Lactobacillus), a genome-scale metabolic model of Paucilactobacillus oligofermentans DSM 15707 = LMG 22743. It holds 17 reactions and 23 genes.
The model file names no subsystems; reactions are grouped by the subsystem or pathway that their identifiers have in BiGG, VMH, KEGG or MetaCyc, so a group may be only a fragment of its pathway.

reaction | equation | compartment | EC | gene rule | PMID
rxn00337_c: ATP:L-aspartate 4-phosphotransferase | ATP + L-Aspartate <-> ADP + 4-Phospho-L-aspartate | cytosol | 2.7.2.4 | 1423778_._4_._peg_._447 | -
rxn01643_c: L-Aspartate-4-semialdehyde:NADP+ oxidoreductase (phosphorylating) | NADPH + H+ + 4-Phospho-L-aspartate -> NADP + Phosphate + L-Aspartate4-semialdehyde | cytosol | 1.2.1.11 | (1423778_._4_._peg_._1277 or 1423778_._4_._peg_._997) or (1423778_._4_._peg_._1277 or 1423778_._4_._peg_._997) | -
rxn01301_c: L-Homoserine:NAD+ oxidoreductase | NAD + L-Homoserine <-> NADH + H+ + L-Aspartate4-semialdehyde | cytosol | 1.1.1.3 | 1423778_._4_._peg_._962 or 1423778_._4_._peg_._962 | -
rxn01302_c: L-Homoserine:NADP+ oxidoreductase | NADP + L-Homoserine <-> NADPH + H+ + L-Aspartate4-semialdehyde | cytosol | 1.1.1.3 | 1423778_._4_._peg_._962 or 1423778_._4_._peg_._962 | -
rxn01013_c: D-Glycerate:NADP+ 2-oxidoreductase | NADP + Glycerate <-> NADPH + H+ + Hydroxypyruvate | cytosol | 1.1.1.79, 1.1.1.81 | (1423778_._4_._peg_._1229 or 1423778_._4_._peg_._876) or (1423778_._4_._peg_._1229 or 1423778_._4_._peg_._876) | -
rxn01011_c: D-Glycerate:NAD+ 2-oxidoreductase | NAD + Glycerate <-> NADH + H+ + Hydroxypyruvate | cytosol | 1.1.1.26, 1.1.1.29, 1.1.1.81 | (1423778_._4_._peg_._1229 or 1423778_._4_._peg_._876) or (1423778_._4_._peg_._1229 or 1423778_._4_._peg_._876) or (1423778_._4_._peg_._1229 or 1423778_._4_._peg_._876) | -
rxn01300_c: ATP:L-homoserine O-phosphotransferase | ATP + L-Homoserine <-> ADP + H+ + O-Phospho-L-homoserine | cytosol | 2.7.1.39 | 1423778_._4_._peg_._963 | -
rxn01069_c: O-phospho-L-homoserine phosphate-lyase (adding water;L-threonine-forming) | H2O + O-Phospho-L-homoserine -> Phosphate + L-Threonine | cytosol | 4.2.3.1, 4.2.99.2 | 1423778_._4_._peg_._961 | -
rxn00404_c: L-Arginine:glycine amidinotransferase | Glycine + L-Arginine <-> Ornithine + Glycocyamine | cytosol | 2.1.4.1 | 1423778_._4_._peg_._1650 or 1423778_._4_._peg_._680 | -
rxn12191_c: rxn12191 | NADP + Choline <-> NADPH + H+ + Betaine aldehyde | cytosol | 1.1.1.-, 1.1.1.1 | 1423778_._4_._peg_._1082 or 1423778_._4_._peg_._1569 or 1423778_._4_._peg_._1596 or 1423778_._4_._peg_._562 or 1423778_._4_._peg_._70 | -
rxn10770_c: choline dehydrogenase | NAD + Choline <-> NADH + H+ + Betaine aldehyde | cytosol | 1.1.1.1 | 1423778_._4_._peg_._1082 or 1423778_._4_._peg_._1569 or 1423778_._4_._peg_._1596 or 1423778_._4_._peg_._562 or 1423778_._4_._peg_._70 | -
rxn01101_c: 3-Phospho-D-glycerate:NAD+ 2-oxidoreductase | NAD + 3-Phosphoglycerate <-> NADH + H+ + 3-Phosphonooxypyruvate | cytosol | 1.1.1.95 | 1423778_._4_._peg_._1248 or 1423778_._4_._peg_._224 or 1423778_._4_._peg_._979 | -
rxn02914_c: 3-Phosphoserine:2-oxoglutarate aminotransferase | 2-Oxoglutarate + phosphoserine <-> L-Glutamate + 3-Phosphonooxypyruvate | cytosol | 2.6.1.52 | 1423778_._4_._peg_._980 | -
rxn00742_c: L-cystathionine cysteine-lyase (deaminating; 2-oxobutanoate-forming) | H2O + Cystathionine -> NH3 + L-Cysteine + 2-Oxobutyrate | cytosol | 4.4.1.1 | 1423778_._4_._peg_._74 | -
rxn05909_c: L-serine hydro-lyase (adding hydrogen sulfide, L-cysteine-forming) | L-Serine + H+ + H2S <-> H2O + L-Cysteine | cytosol | 4.2.1.22 | 1423778_._4_._peg_._75 | -
rxn00692_c: 5,10-Methylenetetrahydrofolate:glycine hydroxymethyltransferase | H2O + Glycine + 5-10-Methylenetetrahydrofolate <-> L-Serine + Tetrahydrofolate | cytosol | 2.1.2.1 | 1423778_._4_._peg_._399 | -
rxn06600_c: S-aminomethyldihydrolipoylprotein:(6S)-tetrahydrofolate aminomethyltransferase (ammonia-forming) | Tetrahydrofolate + S-Aminomethyldihydrolipoylprotein -> NH3 + 5-10-Methylenetetrahydrofolate + Dihydrolipolprotein | cytosol | 2.1.2.10 | 1423778_._4_._peg_._1030 | -

Genes: 1423778_._4_._peg_._447, 1423778_._4_._peg_._399, 1423778_._4_._peg_._962, 1423778_._4_._peg_._1277, 1423778_._4_._peg_._997, 1423778_._4_._peg_._1229, 1423778_._4_._peg_._876, 1423778_._4_._peg_._963, 1423778_._4_._peg_._1650, 1423778_._4_._peg_._680, 1423778_._4_._peg_._1082, 1423778_._4_._peg_._1569, 1423778_._4_._peg_._1596, 1423778_._4_._peg_._562, 1423778_._4_._peg_._70, 1423778_._4_._peg_._961, 1423778_._4_._peg_._75, 1423778_._4_._peg_._1248, 1423778_._4_._peg_._224, 1423778_._4_._peg_._979, 1423778_._4_._peg_._1030, 1423778_._4_._peg_._74, 1423778_._4_._peg_._980